# De Novo Triacylglycerol Biosynthesis TG(a-25:0/14:0/i-19:0) (SMP0103413, PW104453)

Organism: Mus musculus
Category: Metabolic
Propagated by homology from PW039750

## Summary
A triglyceride (TG, triacylglycerol, TAG, or triacylglyceride) is an ester derived from glycerol and three fatty acids. Triglycerides are the main constituents of body fat in humans and other animals, as well as vegetable fat. They are also present in the blood to enable the bidirectional transference of adipose fat and blood glucose from the liver, and are a major component of human skin oils (Wikipedia). De novo biosynthesis of triglycerides is also known as the phosphatidic acid pathway, and it is mainly associated with the liver and adipose tissue. All membrane-localized enzymes are coloured dark green in the image. First, dihydroxyacetone phosphate (or glycerone phosphate) from glycolysis is used by the cytosolic enzyme glycerol-3-phosphate dehydrogenase [NAD(+)] to synthesize sn-glycerol 3-phosphate. Second, the mitochondrial outer membrane enzyme glycerol-3-phosphate acyltransferase esterifies an acyl-group to the sn-1 position of sn-glycerol 3-phosphate to form 1-acyl-sn-glycerol 3-phosphate (lysophosphatidic acid or LPA). The next three steps are localized to the endoplasmic reticulum membrane. The enzyme 1-acyl-sn-glycerol-3-phosphate acyltransferase converts LPA into phosphatidic acid (1,2-diacyl-sn-glycerol 3-phosphate) by esterifying an acyl-group to the sn-2 position of the glycerol backbone. Next, magnesium-dependent phosphatidate phosphatase catalyzes the conversion of phosphatidic acid into diacylglycerol. Last, the enzyme diacylglycerol O-acyltransferase synthesizes triacylglycerol from diacylglycerol and a fatty acyl-CoA.

## Proteins
Diacylglycerol O-acyltransferase 1 (Dgat1, Q9Z2A7); Glycerol-3-phosphate acyltransferase 1, mitochondrial (Gpam, Q61586); Phosphatidate phosphatase LPIN1 (Lpin1, Q91ZP3); 1-acyl-sn-glycerol-3-phosphate acyltransferase beta (Agpat2, Q8K3K7); Glycerol-3-phosphate dehydrogenase [NAD(+)], cytoplasmic (Gpd1, P13707)

## Metabolites
Anteisopentacosanoyl-CoA; Coenzyme A; DG(a-25:0/14:0/0:0); Dihydroxyacetone phosphate; Glycerol 3-phosphate; Hydrogen Ion; Isononadecanoyl-CoA; LPA(a-25:0/0:0); NAD; NADH; PA(a-25:0/14:0); Phosphate; TG(a-25:0/14:0/i-19:0); Tetradecanoyl-CoA; Water

## Reactions
1. NADH + Dihydroxyacetone phosphate + Hydrogen Ion => NAD + Glycerol 3-phosphate; enzyme: Glycerol-3-phosphate dehydrogenase [NAD(+)], cytoplasmic (Gpd1)
2. Anteisopentacosanoyl-CoA + Glycerol 3-phosphate => Coenzyme A + LPA(a-25:0/0:0); enzyme: Glycerol-3-phosphate acyltransferase 1, mitochondrial (Gpam)
3. Transport: LPA(a-25:0/0:0) [Mitochondrial Outer Membrane] => LPA(a-25:0/0:0) [Endoplasmic Reticulum Membrane]
4. LPA(a-25:0/0:0) + Tetradecanoyl-CoA => Coenzyme A + PA(a-25:0/14:0); enzyme: 1-acyl-sn-glycerol-3-phosphate acyltransferase beta (Agpat2)
5. Water + PA(a-25:0/14:0) => DG(a-25:0/14:0/0:0) + Phosphate; enzyme: Phosphatidate phosphatase LPIN1 (Lpin1)
6. Isononadecanoyl-CoA + DG(a-25:0/14:0/0:0) => Coenzyme A + TG(a-25:0/14:0/i-19:0); enzyme: Diacylglycerol O-acyltransferase 1 (Dgat1)

## Linked pathways
Glycolysis via Dihydroxyacetone phosphate

## References
PMID 8944226